TCAcyclevariationIV in an organism or community that the file does not name
Subsystem of PlantCoreMetabolism v2.0.0 (cropsinsilico/tissue-specific-FBA-models), a genome-scale metabolic model of an organism or community that the file does not name. It holds 23 reactions.

- H2O + Fumarate <=> L-Malate in the cytoplasm. FUMHYDR-RXN:Fumarate hydratase (EC 4.2.1.2), no gene assigned.
- L-Malate + NAD <=> OXALACETIC_ACID + H+ + NADH in the cytoplasm. MALATE-DEH-RXN:Malate dehydrogenase (EC 1.1.1.37), no gene assigned.
- L-ASPARTATE + 2-KETOGLUTARATE <=> L-Glutamate + OXALACETIC_ACID in the cytoplasm. ASPAMINOTRANS-RXN:Aspartate aminotransferase (EC 2.6.1.1), no gene assigned.
- Citrate <=> CIS-ACONITATE + H2O in the cytoplasm. ACONITATEDEHYDR-RXN:Aconitate hydratase (EC 4.2.1.3), no gene assigned.
- CIS-ACONITATE + H2O <=> THREO-DS-ISO-CITRATE in the cytoplasm. ACONITATEHYDR-RXN:NIL (EC 4.2.1.3), no gene assigned.
- THREO-DS-ISO-CITRATE + NADP <=> NADPH + 2-KETOGLUTARATE + CARBON-DIOXIDE in the cytoplasm. ISOCITDEH-RXN:Isocitrate dehydrogenase (NADP+) (EC 1.1.1.42), no gene assigned.
- 0.2 aADP + 0.8 ADP + Pi + SUC-COA => Succinate + CO-A + 0.1 aATP + 0.9 ATP + 0.1 H+ in the mitochondrion. SUCCCOASYN-RXN:Succinate--CoA ligase (ADP-forming) (EC 6.2.1.5), no gene assigned.
- Succinate [mitochondrion] + UBIQUINONE [mitochondrion innermembrane interacting with cristal space] => UBIQUINOL [mitochondrion innermembrane interacting with cristal space] + Fumarate [mitochondrion]. SUCCINATE-DEHYDROGENASE-UBIQUINONE-RXN:Succinate dehydrogenase (ubiquinone) (EC 1.3.5.1), no gene assigned.
- H2O + Fumarate <=> L-Malate in the mitochondrion. FUMHYDR-RXN:Fumarate hydratase (EC 4.2.1.2), no gene assigned.
- L-Malate + NAD <=> H+ + NADH + OXALACETIC_ACID in the mitochondrion. MALATE-DEH-RXN:Malate dehydrogenase (EC 1.1.1.37), no gene assigned.
- 2-KETOGLUTARATE + L-ASPARTATE <=> L-Glutamate + OXALACETIC_ACID in the mitochondrion. ASPAMINOTRANS-RXN:Aspartate aminotransferase (EC 2.6.1.1), no gene assigned.
- H2O + ACETYL-COA + OXALACETIC_ACID => CO-A + Citrate + H+ in the mitochondrion. CITSYN-RXN:Citrate (si)-synthase (EC 2.3.3.1), no gene assigned.
- Citrate <=> CIS-ACONITATE + H2O in the mitochondrion. ACONITATEDEHYDR-RXN:Aconitate hydratase (EC 4.2.1.3), no gene assigned.
- CIS-ACONITATE + H2O <=> THREO-DS-ISO-CITRATE in the mitochondrion. ACONITATEHYDR-RXN:NIL (EC 4.2.1.3), no gene assigned.
- NADP + THREO-DS-ISO-CITRATE <=> CARBON-DIOXIDE + 2-KETOGLUTARATE + NADPH in the mitochondrion. ISOCITDEH-RXN:Isocitrate dehydrogenase (NADP+) (EC 1.1.1.42), no gene assigned.
- UBIQUINONE [mitochondrion innermembrane interacting with inter membrane space] + Succinate [mitochondrion] => Fumarate [mitochondrion] + UBIQUINOL [mitochondrion innermembrane interacting with inter membrane space]. SUCCINATE-DEHYDROGENASE-UBIQUINONE-RXN:Succinate dehydrogenase (ubiquinone) (EC 1.3.5.1), no gene assigned.
- THREO-DS-ISO-CITRATE + NADP <=> 2-KETOGLUTARATE + NADPH + CARBON-DIOXIDE in the peroxisome. ISOCITDEH-RXN:Isocitrate dehydrogenase (NADP+) (EC 1.1.1.42), no gene assigned.
- 2-KETOGLUTARATE + L-ASPARTATE <=> L-Glutamate + OXALACETIC_ACID in the peroxisome. ASPAMINOTRANS-RXN:Aspartate aminotransferase (EC 2.6.1.1), no gene assigned.
- L-Malate + NAD <=> OXALACETIC_ACID + NADH + H+ in the peroxisome. MALATE-DEH-RXN:Malate dehydrogenase (EC 1.1.1.37), no gene assigned.
- H2O + OXALACETIC_ACID + ACETYL-COA => H+ + Citrate + CO-A in the peroxisome. CITSYN-RXN:Citrate (si)-synthase (EC 2.3.3.1), no gene assigned.
- 2-KETOGLUTARATE + L-ASPARTATE <=> OXALACETIC_ACID + L-Glutamate in the plastid. ASPAMINOTRANS-RXN:Aspartate aminotransferase (EC 2.6.1.1), no gene assigned.
- NAD + L-Malate <=> NADH + H+ + OXALACETIC_ACID in the plastid. MALATE-DEH-RXN:Malate dehydrogenase (EC 1.1.1.37), no gene assigned.
- H2CO3 + 0.3 H+ + PHOSPHO-ENOL-PYRUVATE => 0.3 aPi + OXALACETIC_ACID + 0.7 Pi in the cytoplasm. PEPCARBOX-RXN:Phosphoenolpyruvate carboxylase (EC 4.1.1.31), no gene assigned.